mandelate degradation I in Brevundimonas naejangsanensis
Subsystem of Brevundimonas-naejangsanensis (paromita98/RECONSTRUCTION-OF-GENOME-SCALE-METABOLIC-MODEL), a genome-scale metabolic model of Brevundimonas naejangsanensis. It holds 6 reactions and 3 genes.

1. 4-hydroxybenzaldehyde:NAD+ oxidoreductase, EC 1.2.1.28
   H2O + NAD + p-Hydroxybenzaldehyde <=> 2 H+ + NADH + 4-Hydroxybenzoate  (cytosol)
   Genes: NZ_CP032707_1_1326521_1327912 or NZ_CP032707_1_1634255_1632834 or NZ_CP032707_1_2027115_2025856

2. Benzaldehyde:NAD+ oxidoreductase, EC 1.2.1.29
   H2O + NAD + Benzaldehyde <=> 2 H+ + NADH + Benzoate  (cytosol)
   Genes: NZ_CP032707_1_1326521_1327912 or NZ_CP032707_1_1634255_1632834 or NZ_CP032707_1_2027115_2025856

3. p-Methylbenzaldehyde:NADP+ oxidoreductase, EC 1.2.1.28
   H2O + NADP + p-Tolualdehyde <=> 2 H+ + NADPH + Toluate  (cytosol)
   Genes: NZ_CP032707_1_1326521_1327912

4. rxn03934, EC 1.2.1.28
   H2O + NADP + o-Tolualdehyde <=> 2 H+ + NADPH + o-Toluate  (cytosol)
   Genes: NZ_CP032707_1_1326521_1327912

5. rxn03935, EC 1.2.1.28
   H2O + NADP + m-Tolualdehyde <=> 2 H+ + NADPH + m-toluate  (cytosol)
   Genes: NZ_CP032707_1_1326521_1327912

6. 3-hydroxybenzaldehyde:NAD+ oxidoreductase, EC 1.2.1.28
   H2O + NAD + 3-Hydroxybenzaldehyde <=> 2 H+ + NADH + 3-Hydroxybenzoate  (cytosol)
   Genes: NZ_CP032707_1_1326521_1327912 or NZ_CP032707_1_1634255_1632834 or NZ_CP032707_1_2027115_2025856